Vitis_vinifera_SEED_model (dengxiao01/model_contorl): cis-vaccenate biosynthesis
Organism: Vitis vinifera
3 reactions and 6 genes.
The model file names no subsystems; reactions are grouped by the subsystem or pathway that their identifiers have in BiGG, VMH, KEGG or MetaCyc, so a group may be only a fragment of its pathway.

- H2O + Cis-vaccenoyl-ACPs ⇌ H+ + ACP + (11Z)-octadec-11-enoate in the stroma_0. RXN-9555 (EC 3.1.2.14), encoded by GSVIVT01004951001 or GSVIVT01015448001.
- CO2 + ACP + 3-oxo-cis-vaccenoyl-ACPs → Malonyl-acyl-carrierprotein- + O-(S-9Z-hexadecenoylpantetheine-4'-phosphoryl)-L-serine residue in the stroma_0. FabF_d0 (EC 2.3.1.179), encoded by GSVIVT01021425001 or GSVIVT01019565001.
- NAD + Cis-vaccenoyl-ACPs ⇌ NADH + H+ + a ( 2-trans-11-cis)-octadeca-2,11-dienoyl-[acyl-carrier protein] in the stroma_0. 1.3.1.9-RXN, encoded by GSVIVT01025358001 or GSVIVT01033509001.

Genes: GSVIVT01021425001, GSVIVT01019565001, GSVIVT01004951001, GSVIVT01015448001, GSVIVT01025358001, GSVIVT01033509001